De Novo Triacylglycerol Biosynthesis TG(i-20:0/i-16:0/i-19:0) (SMP0040500, PW041404)

Organism: Homo sapiens
Category: Metabolic

Reactions
1. NADH + Dihydroxyacetone phosphate + Hydrogen Ion => NAD + Glycerol 3-phosphate; catalyst: Glycerol-3-phosphate dehydrogenase [NAD(+)], cytoplasmic (GPD1)
2. Isoeicosanoyl-CoA + Glycerol 3-phosphate => Coenzyme A + LPA(i-20:0/0:0); catalyst: Glycerol-3-phosphate acyltransferase 1, mitochondrial (GPAM)
3. LPA(i-20:0/0:0) + Isohexadecanoyl-CoA => Coenzyme A + PA(i-20:0/i-16:0); catalyst: 1-acyl-sn-glycerol-3-phosphate acyltransferase alpha (AGPAT1)
4. Water + PA(i-20:0/i-16:0) => DG(i-20:0/i-16:0/0:0) + Phosphate; catalyst: Phosphatidate phosphatase LPIN1 (LPIN1)
5. DG(i-20:0/i-16:0/0:0) + Isononadecanoyl-CoA => Coenzyme A + TG(i-20:0/i-16:0/i-19:0); catalyst: Diacylglycerol O-acyltransferase 1 (DGAT1)

Linked pathways
Glycolysis via Dihydroxyacetone phosphate

Proteins
Glycerol-3-phosphate acyltransferase 1, mitochondrial (GPAM, Q9HCL2); Glycerol-3-phosphate dehydrogenase [NAD(+)], cytoplasmic (GPD1, P21695); 1-acyl-sn-glycerol-3-phosphate acyltransferase alpha (AGPAT1, Q99943); Diacylglycerol O-acyltransferase 1 (DGAT1, O75907); Phosphatidate phosphatase LPIN1 (LPIN1, Q14693)

Metabolites
Coenzyme A; DG(i-20:0/i-16:0/0:0); Dihydroxyacetone phosphate; Glycerol 3-phosphate; Hydrogen Ion; Isoeicosanoyl-CoA; Isohexadecanoyl-CoA; Isononadecanoyl-CoA; LPA(i-20:0/0:0); NAD; NADH; PA(i-20:0/i-16:0); Phosphate; TG(i-20:0/i-16:0/i-19:0); Water

Summary
A triglyceride (TG, triacylglycerol, TAG, or triacylglyceride) is an ester derived from glycerol and three fatty acids. Triglycerides are the main constituents of body fat in humans and other animals, as well as vegetable fat. They are also present in the blood to enable the bidirectional transference of adipose fat and blood glucose from the liver, and are a major component of human skin oils. (Wikipedia) De novo biosynthesis of triglycerides is also known as the phosphatidic acid pathway, and it is mainly associated with the liver and adipose tissue. All membrane-localized enzymes are coloured dark green in the image. First, dihydroxyacetone phosphate (or glycerone phosphate) from glycolysis is used by the cytosolic enzyme glycerol-3-phosphate dehydrogenase [NAD(+)] to synthesize sn-glycerol 3-phosphate. Second, the mitochondrial outer membrane enzyme glycerol-3-phosphate acyltransferase esterifies an acyl-group to the sn-1 position of sn-glycerol 3-phosphate to form 1-acyl-sn-glycerol 3-phosphate (lysophosphatidic acid or LPA). The next three steps are localized to the endoplasmic reticulum membrane. The enzyme 1-acyl-sn-glycerol-3-phosphate acyltransferase converts LPA into phosphatidic acid (1,2-diacyl-sn-glycerol 3-phosphate) by esterifying an acyl-group to the sn-2 position of the glycerol backbone. Next, magnesium-dependent phosphatidate phosphatase catalyzes the conversion of phosphatidic acid into diacylglycerol. Last, the enzyme diacylglycerol O-acyltransferase synthesizes triacylglycerol from diacylglycerol and a fatty acyl-CoA.

References
PMID 18238778, PMID 21873652, PMID 16214399, PMID 8944226, PMID 24549054, PMID 7772607, PMID 14702039, PMID 17974005